Selenoamino acid metabolism in Lactobacillus plantarum IPLA88
Subsystem of AGORA2 Lactobacillus plantarum IPLA88, a genome-scale metabolic model of Lactobacillus plantarum IPLA88, version 2.01. It holds 4 reactions and 6 genes.
Reactions are grouped by the subsystem they have in other AGORA2 strains.

1. Cystathionine Gamma-Lyase, EC 4.4.1.1
   H2O + selenomethionine <-> 2-Oxobutanoate + Methaneselenol + Ammonium  (cytoplasm)
   Genes: 1328309.5.636.peg

2. Se-Adenosylselenohomocysteine Hydrolase, EC 3.3.1.1
   H2O + Se-Adenosylselenohomocysteine -> Adenosine + Selenohomocysteine  (cytoplasm)
   Genes: L103_RS10975 or WP_016511408.1

3. Selanocystathionine Beta-Synthase, EC 4.2.1.22
   Selenohomocysteine + L-serine -> H2O + Selenocystathionine  (cytoplasm)
   Genes: L103_RS03175

4. selenocysteine synthase, EC 2.9.1.1
   Selenophosphate + L-Seryl-tRNA(Sec) -> H+ + phosphate + L-Selenocysteinyl-tRNA(Sec)  (cytoplasm)
   Genes: L103_RS02370 or WP_003645817.1

Genes: 1328309.5.636.peg, L103_RS10975, WP_016511408.1, L103_RS02370, WP_003645817.1, L103_RS03175